Alternate Carbon and Nitrogen source, Dipeptide Metabolism in an organism or community that the file does not name
Subsystem of SRR9220650.asm1 (Gibbons-Lab/2021_microbiome_course_data), a genome-scale metabolic model of an organism or community that the file does not name. It holds 14 reactions and 2 genes.
The model file names no subsystems; reactions are grouped by the subsystem or pathway that their identifiers have in BiGG, VMH, KEGG or MetaCyc, so a group may be only a fragment of its pathway.

reaction | equation | compartment | EC | gene rule | PMID
1 Pyrroline 2 carboxylate cyclation | 5-Amino-2-oxopentanoate <-> 1-Pyrroline-2-carboxylate + H2O + H+ | cytosol | - | none (spontaneous) | -
Aminopeptidase  Ala His | L alaninylhistidine + H2O -> L-Alanine + L-Histidine | cytosol | - | k141_111_9 or k141_77_62 | -
Aminopeptidase  Ala Leu | L alaninylleucine + H2O -> L-Alanine + L-Leucine | cytosol | - | k141_111_9 or k141_77_62 | -
Hydrolysis of Leucylleucine in the small intestine for cellular uptake | H2O + Leucylleucine <-> 2 L-Leucine | cytosol | 3.4.13 | k141_111_9 or k141_77_62 | -
Aminopeptidase  Ala Thr | L alaninylthreonine + H2O -> L-Alanine + L-Threonine | cytosol | - | k141_111_9 or k141_77_62 | -
Aminopeptidase  Ala Trp | L alaninyltryptophan + H2O -> L-Alanine + L-Tryptophan | cytosol | - | k141_111_9 or k141_77_62 | -
Aminopeptidase  Gly Gln | L glycinylglutamine + H2O -> L-Glutamine + Glycine | cytosol | - | k141_111_9 or k141_77_62 | -
Aminopeptidase  Gly Glu | L glycinylglutamate + H2O -> L-Glutamate + Glycine | cytosol | - | k141_111_9 or k141_77_62 | -
Aminopeptidase  Gly Met | L Glycinylmethionine + H2O -> Glycine + L-Methionine | cytosol | - | k141_111_9 or k141_77_62 | -
Aminopeptidase  Gly Ser | L glycinylserine + H2O -> Glycine + L-Serine | cytosol | - | k141_111_9 or k141_77_62 | -
Aminopeptidase  His Gly | H2O + L histidinylglycine -> Glycine + L-Histidine | cytosol | - | k141_111_9 or k141_77_62 | -
Aminopeptidase  His His | H2O + L histidinylhistidine -> 2 L-Histidine | cytosol | - | k141_111_9 or k141_77_62 | -
Hydrolysis of glycylycine for uptake | Glycylglycine + H2O -> 2 Glycine | cytosol | - | k141_111_9 or k141_77_62 | -
Hydrolysis of glycylphenylalanine | Glycylphenylalanine + H2O -> Glycine + L-Phenylalanine | cytosol | 3.4.11.2 | k141_111_9 or k141_77_62 | -

Genes: k141_111_9, k141_77_62